Aliivibrio_sp_A17_bc61_testmultiplegenomes (TheMEMOLab/SalmonMicrobialGenomeAtlas_SMGA): Tryptophan metabolism
Organism: an organism or community that the file does not name
9 reactions and 9 genes.

1. Acetyl Coenzyme A C-Acetyltransferase, EC 2.3.1.9
   2 Acetyl-CoA <-> Acetoacetyl-CoA + Coenzyme A  (cytosol)
   Genes: Aliivibrio_sp._A17_bc61__testmultiplegenomes.RAST.CDS.1581 or Aliivibrio_sp._A17_bc61__testmultiplegenomes.RAST.CDS.2342

2. anthranilate synthase, EC 4.1.3.27
   chorismate + L-glutamine -> anthranilate + L-glutamate + proton + Pyruvate  (cytosol)
   Genes: Aliivibrio_sp._A17_bc61__testmultiplegenomes.RAST.CDS.719 and Aliivibrio_sp._A17_bc61__testmultiplegenomes.RAST.CDS.718

3. anthranilate phosphoribosyltransferase, EC 2.4.2.18
   anthranilate + 5-Phospho-alpha-D-ribose 1-diphosphate -> Diphosphate + N-(5-Phospho-D-ribosyl)anthranilate  (cytosol)
   Genes: Aliivibrio_sp._A17_bc61__testmultiplegenomes.RAST.CDS.717

4. phosphoribosylanthranilate isomerase, EC 5.3.1.24
   N-(5-Phospho-D-ribosyl)anthranilate <-> 1-(2-Carboxyphenylamino)-1-deoxy-D-ribulose 5-phosphate  (cytosol)
   Genes: Aliivibrio_sp._A17_bc61__testmultiplegenomes.RAST.CDS.716

5. indole-3-glycerol-phosphate synthase, EC 4.1.1.48
   1-(2-Carboxyphenylamino)-1-deoxy-D-ribulose 5-phosphate + proton -> C-(3-Indolyl)-glycerol 3-phosphate + Carbon dioxide + Water  (cytosol)
   Genes: Aliivibrio_sp._A17_bc61__testmultiplegenomes.RAST.CDS.716

6. tryptophan synthase (indoleglycerol phosphate), EC 4.2.1.20
   C-(3-Indolyl)-glycerol 3-phosphate + L-serine -> Glyceraldehyde 3-phosphate + Water + L-tryptophan  (cytosol)
   Genes: Aliivibrio_sp._A17_bc61__testmultiplegenomes.RAST.CDS.715 and (Aliivibrio_sp._A17_bc61__testmultiplegenomes.RAST.CDS.714 or Aliivibrio_sp._A17_bc61__testmultiplegenomes.RAST.CDS.713)

7. (1S,2R)-1-C-(indol-3-yl)glycerol 3-phosphate
   C-(3-Indolyl)-glycerol 3-phosphate <-> Glyceraldehyde 3-phosphate + Indole  (cytosol)
   Genes: (Aliivibrio_sp._A17_bc61__testmultiplegenomes.RAST.CDS.714 or Aliivibrio_sp._A17_bc61__testmultiplegenomes.RAST.CDS.713) and Aliivibrio_sp._A17_bc61__testmultiplegenomes.RAST.CDS.715

8. tryptophan synthase (indole), EC 4.2.1.122, 4.2.1.20
   Indole + L-serine -> Water + L-tryptophan  (cytosol)
   Genes: Aliivibrio_sp._A17_bc61__testmultiplegenomes.RAST.CDS.715 and (Aliivibrio_sp._A17_bc61__testmultiplegenomes.RAST.CDS.713 or Aliivibrio_sp._A17_bc61__testmultiplegenomes.RAST.CDS.714)

9. anthranilate synthase 2, EC 4.1.3.27
   chorismate + Ammonium -> anthranilate + Water + proton + Pyruvate  (cytosol)
   Genes: Aliivibrio_sp._A17_bc61__testmultiplegenomes.RAST.CDS.718 and Aliivibrio_sp._A17_bc61__testmultiplegenomes.RAST.CDS.719